BiGGr 562_28729: Reactions with no subsystem (part 3 of 5)
Organism: Escherichia coli (genome 562.28729)
578 reactions and 250 genes.

226. Ribonucleoside-triphosphate reductase (CTP) (flavodoxin) (__Ecoli_panGEMs__RNTR3c2)
   CTP(4-) + 2 Flavodoxin reduced + 2 hydron -> dCTP(4-) + 2 Flavodoxin semi oxidized + H2O  (cytosol)
   Genes: (BAIKNLFN_00798 and BAIKNLFN_02213 and BAIKNLFN_01262 and BAIKNLFN_01261) or (BAIKNLFN_00798 and BAIKNLFN_05292 and BAIKNLFN_01262 and BAIKNLFN_01261) or (BAIKNLFN_05292 and BAIKNLFN_01262) or (BAIKNLFN_02213 and BAIKNLFN_01262)

227. Ribonucleoside-triphosphate reductase (UTP) (flavodoxin) (__Ecoli_panGEMs__RNTR4c2)
   2 Flavodoxin reduced + 2 hydron + UTP(4-) -> dUTP(4-) + 2 Flavodoxin semi oxidized + H2O  (cytosol)
   Genes: (BAIKNLFN_00798 and BAIKNLFN_02213 and BAIKNLFN_01262 and BAIKNLFN_01261) or (BAIKNLFN_00798 and BAIKNLFN_05292 and BAIKNLFN_01262 and BAIKNLFN_01261) or (BAIKNLFN_02213 and BAIKNLFN_01262) or (BAIKNLFN_05292 and BAIKNLFN_01262)

228. 3-Oxo-glutaryl-[ACP] methyl ester synthase (__Ecoli_panGEMs__OGMEACPS)
   hydron + Malonyl-[acyl-carrier protein] + malonyl-CoA methyl ester(4-) -> CO2 + coenzyme A(4-) + 3-Oxo-glutaryl-[acyl-carrier protein] methyl ester  (cytosol)
   Genes: BAIKNLFN_02859

229. 3-Oxo-glutaryl-[ACP] methyl ester reductase (__Ecoli_panGEMs__OGMEACPR)
   hydron + NADPH(4-) + 3-Oxo-glutaryl-[acyl-carrier protein] methyl ester -> 3-Hydroxyglutaryl-[acyl-carrier protein] methyl ester + NADP(3-)  (cytosol)
   Genes: BAIKNLFN_02861

230. 3-Oxo-glutaryl-[ACP] methyl ester dehydratase (__Ecoli_panGEMs__OGMEACPD)
   3-Hydroxyglutaryl-[acyl-carrier protein] methyl ester -> Enoylglutaryl-[acyl-carrier protein] methyl ester + H2O  (cytosol)
   Genes: BAIKNLFN_01639

231. Enoylglutaryl-[ACP] methyl ester reductase (__Ecoli_panGEMs__EGMEACPR)
   Enoylglutaryl-[acyl-carrier protein] methyl ester + hydron + NADPH(4-) -> Glutaryl-[acyl-carrier protein] methyl ester + NADP(3-)  (cytosol)
   Genes: BAIKNLFN_03243

232. 3-Oxo-pimeloyl-[ACP] methyl ester synthase (__Ecoli_panGEMs__OPMEACPS)
   Glutaryl-[acyl-carrier protein] methyl ester + hydron + Malonyl-[acyl-carrier protein] -> Acyl carrier protein + CO2 + 3-Oxo-pimeloyl-[acyl-carrier protein] methyl ester  (cytosol)
   Genes: BAIKNLFN_04644

233. 3-Oxo-pimeloyl-[ACP] methyl ester reductase (__Ecoli_panGEMs__OPMEACPR)
   hydron + NADPH(4-) + 3-Oxo-pimeloyl-[acyl-carrier protein] methyl ester -> 3-Hydroxypimeloyl-[acyl-carrier protein] methyl ester + NADP(3-)  (cytosol)
   Genes: BAIKNLFN_02861

234. 3-Oxo-pimeloyl-[ACP] methyl ester dehydratase (__Ecoli_panGEMs__OPMEACPD)
   3-Hydroxypimeloyl-[acyl-carrier protein] methyl ester -> Enoylpimeloyl-[acyl-carrier protein] methyl ester + H2O  (cytosol)
   Genes: BAIKNLFN_01639

235. Enoylpimeloyl-[ACP] methyl ester reductase (__Ecoli_panGEMs__EPMEACPR)
   Enoylpimeloyl-[acyl-carrier protein] methyl ester + hydron + NADPH(4-) -> NADP(3-) + Pimeloyl-[acyl-carrier protein] methyl ester  (cytosol)
   Genes: BAIKNLFN_03243

236. Pimeloyl-[ACP] methyl ester esterase (__Ecoli_panGEMs__PMEACPE)
   H2O + Pimeloyl-[acyl-carrier protein] methyl ester -> methanol + Pimeloyl-[acyl-carrier protein]  (cytosol)
   Genes: BAIKNLFN_00193

237. 8-amino-7-oxononanoate synthase (__Ecoli_panGEMs__AOXSr2)
   L-alanine + Pimeloyl-[acyl-carrier protein] -> (8S)-8-amino-7-oxononanoic acid zwitterion + Acyl carrier protein + CO2  (cytosol)
   Genes: BAIKNLFN_02378

238. 3-hydroxy-2,4-pentadione 5-phosphate thiolase (__Ecoli_panGEMs__PAI2T)
   coenzyme A(4-) + 3-hydroxy-5-phosphonooxypentane-2,4-dione -> acetyl-CoA(4-) + glycerone phosphate(2-)  (cytosol)
   Genes: BAIKNLFN_03399

239. DTDP-4-amino-4,6-dideoxy-D-glucose acetyltransferase (__Ecoli_panGEMs__TDPADGAT)
   acetyl-CoA(4-) + DTDP-4-amino-4,6-dideoxy-D-galactose -> coenzyme A(4-) + DTDP-4-acetamido-4,6-dideoxy-D-galactose + hydron  (cytosol)
   Genes: BAIKNLFN_00608

240. DTDP-N-4-acetamido-4,6-dideoxy-D-galactose transferase (__Ecoli_panGEMs__AADDGT)
   DTDP-4-acetamido-4,6-dideoxy-D-galactose + beta-D-ManNAcA-(1->4)-alpha-D-GlcNAc-1-diphospho-ditrans,polycis-undecaprenol(3-) -> dTDP(3-) + hydron + alpha-D-FucNAc4-(1->4)-beta-D-ManNAcA-(1->4)-D-GlcNAc-undecaprenyl diphosphate(3-)  (cytosol)
   Genes: BAIKNLFN_00611

241. Acyl-(acyl carrier protein):phosphate acyltransferase (C14:1) (__Ecoli_panGEMs__ACPPAT141)
   hydron + phosphate + Cis-tetradec-7-enoyl-[acyl-carrier protein] (n-C14:1) -> Acyl carrier protein + Tetradecanoyl-phosphate (n-C14:1)  (cytosol)
   Genes: BAIKNLFN_02862 and BAIKNLFN_02858

242. Acyl-phosphate:glycerol-3-phosphate acyltransferase (C14:1) (__Ecoli_panGEMs__APG3PAT141)
   sn-glycerol 3-phosphate(2-) + Tetradecanoyl-phosphate (n-C14:1) -> 1-tetradec-7-enoyl-sn-glycerol 3-phosphate + hydron + phosphate  (cytosol)
   Genes: BAIKNLFN_05471

243. Acyl-(acyl carrier protein):phosphate acyltransferase (C16:1) (__Ecoli_panGEMs__ACPPAT161)
   hydron + Cis-hexadec-9-enoyl-[acyl-carrier protein] (n-C16:1) + phosphate -> Acyl carrier protein + Hexadecanoyl-phosphate (n-C16:1)  (cytosol)
   Genes: BAIKNLFN_02862 and BAIKNLFN_02858

244. Acyl-phosphate:glycerol-3-phosphate acyltransferase (C16:1) (__Ecoli_panGEMs__APG3PAT161)
   sn-glycerol 3-phosphate(2-) + Hexadecanoyl-phosphate (n-C16:1) -> 1-hexadec-9-enoyl-sn-glycerol 3-phosphate + hydron + phosphate  (cytosol)
   Genes: BAIKNLFN_05471

245. ISC [4Fe-4S] Reduction (__Ecoli_panGEMs__I4FE4SR)
   FADH2(2-) + 2 hydron + IscU with two bound [2Fe-2S] clusters -> FAD + IscU with bound [4Fe-4S] cluster  (cytosol)
   Genes: BAIKNLFN_04857

246. ISC [4Fe-4S] Transfer (__Ecoli_panGEMs__I4FE4ST)
   4 hydron + IscU with bound [4Fe-4S] cluster -> tetra-mu3-sulfido-tetrairon(2+) + IscU scaffold protein  (cytosol)
   Genes: BAIKNLFN_04857 and BAIKNLFN_04856

247. Iron-sulfur cluster damage (peroxide, spontaneous) (__Ecoli_panGEMs__FESD1s)
   2 tetra-mu3-sulfido-tetrairon(2+) + hydrogen peroxide + 2 hydron -> 2 [3Fe-4S] damaged iron-sulfur cluster + 2 iron(3+) + 2 H2O  (cytosol)
   Genes: none (spontaneous)

248. Iron-sulfur cluster repair (__Ecoli_panGEMs__FESR)
   [3Fe-4S] damaged iron-sulfur cluster + iron(2+) -> tetra-mu3-sulfido-tetrairon(2+)  (cytosol)
   Genes: BAIKNLFN_01232

249. Iron-sulfur cluster damage (nitrous oxide, spontaneous) (__Ecoli_panGEMs__FESD2s)
   2 tetra-mu3-sulfido-tetrairon(2+) + 2 hydron + 2 nitric oxide -> 2 [3Fe-4S] damaged iron-sulfur cluster + 2 iron(3+) + H2O + dinitrogen oxide  (cytosol)
   Genes: none (spontaneous)

250. ISC [2Fe-2S] regeneration (__Ecoli_panGEMs__I2FE2SR)
   [2Fe-1S] desulfurated iron-sulfur cluster + IscS with bound sulfur + IscU scaffold protein -> 4 hydron + IscS sulfur acceptor protein + IscU with bound [2Fe-2S] cluster  (cytosol)
   Genes: BAIKNLFN_04857 and BAIKNLFN_04858

251. ISC [2Fe-2S] Transfer (__Ecoli_panGEMs__I2FE2ST)
   4 hydron + IscU with bound [2Fe-2S] cluster -> di-mu-sulfido-diiron(2+) + IscU scaffold protein  (cytosol)
   Genes: BAIKNLFN_04857 and BAIKNLFN_04856

252. ISC [2Fe-2S] Synthesis II (__Ecoli_panGEMs__I2FE2SS2)
   FADH2(2-) + 2 iron(2+) + 2 IscS with bound sulfur + IscU with bound [2Fe-2S] cluster -> FAD + 6 hydron + 2 IscS sulfur acceptor protein + IscU with two bound [2Fe-2S] clusters  (cytosol)
   Genes: BAIKNLFN_04858 and BAIKNLFN_04857

253. Aminomethyltransferase (THFAT:2)
   (6S)-5-formyltetrahydrofolate(2-) + hydron -> H2O + (6R)-5,10-methenyltetrahydrofolate  (cytosol)
   Genes: BAIKNLFN_05308
   Rhea 34767

254. Acyl-(acyl carrier protein):phosphate acyltransferase (C12:0) (__Ecoli_panGEMs__ACPPAT120)
   Dodecanoyl-ACP (n-C12:0ACP) + hydron + phosphate -> Acyl carrier protein + Dodecanoly-phosphate (n-C12:0)  (cytosol)
   Genes: BAIKNLFN_02862 and BAIKNLFN_02858

255. Acyl-phosphate:glycerol-3-phosphate acyltransferase (C12:0) (__Ecoli_panGEMs__APG3PAT120)
   Dodecanoly-phosphate (n-C12:0) + sn-glycerol 3-phosphate(2-) -> 1-lauroyl-sn-glycerol 3-phosphate(2-) + hydron + phosphate  (cytosol)
   Genes: BAIKNLFN_05471

256. Acyl-(acyl carrier protein):phosphate acyltransferase (C16:0) (__Ecoli_panGEMs__ACPPAT160)
   hydron + Palmitoyl-ACP (n-C16:0ACP) + phosphate -> Acyl carrier protein + Hexadecanoyl-phosphate (n-C16:0)  (cytosol)
   Genes: BAIKNLFN_02862 and BAIKNLFN_02858

257. Acylphosphatase (C16:0) (__Ecoli_panGEMs__APH160)
   H2O + Hexadecanoyl-phosphate (n-C16:0) -> 2 hydron + hexadecanoate + phosphate  (cytosol)
   Genes: BAIKNLFN_02572

258. Dihydropteridine reductase (__Ecoli_panGEMs__DHPTDNR)
   6,7-Dihydropteridine + 3 hydron + NADPH(4-) -> NADP(3-) + 5,6,7,8-tetrahydropteridine  (cytosol)
   Genes: BAIKNLFN_02108

259. Dihydropteridine reductase (NADH) (__Ecoli_panGEMs__DHPTDNRN)
   6,7-Dihydropteridine + 3 hydron + NADH(2-) -> NAD(1-) + 5,6,7,8-tetrahydropteridine  (cytosol)
   Genes: BAIKNLFN_02108

260. Thiazole phosphate synthesis (__Ecoli_panGEMs__THZPSN3)
   ATP(4-) + dehydroglycinate + 1-deoxy-D-xylulose 5-phosphate(2-) + hydron + IscS with bound sulfur + NADPH(4-) -> 4-methyl-5-(2-phosphonatooxyethyl)thiazole(2-) + adenosine 5'-monophosphate(2-) + CO2 + 2 H2O + IscS sulfur acceptor protein + NADP(3-) + diphosphate(3-)  (cytosol)
   Genes: BAIKNLFN_01911 and BAIKNLFN_00869 and BAIKNLFN_04858 and BAIKNLFN_00872 and BAIKNLFN_00871

261. Octanoate non-lipoylated apo domain ligase (__Ecoli_panGEMs__OCTNLL)
   ATP(4-) + hydron + octanoate -> adenosine 5'-monophosphate(2-) + Octanoate (protein bound) + diphosphate(3-)  (cytosol)
   Genes: BAIKNLFN_01446

262. ATP:L-threonyl,HCO3- adenylyltransferase (__Ecoli_panGEMs__R10463)
   ATP(4-) + hydron + Ecoli_panGEMs__h2co3 + L-threonine zwitterion -> Ecoli_panGEMs__C20641 + H2O + diphosphate(3-)  (cytosol)
   Genes: BAIKNLFN_00077

263. L-threonylcarbamoyladenylate:adenine37 in tRNA N6-L-threonylcarbamoyltransferase (__Ecoli_panGEMs__R10648)
   Ecoli_panGEMs__C17324 + Ecoli_panGEMs__C20641 -> Ecoli_panGEMs__C20751 + adenosine 5'-monophosphate(2-)  (cytosol)
   Genes: BAIKNLFN_05476

264. 2-acyl-glycerophospho-glycerol acyltransferase (n-C16:0) (__Ecoli_panGEMs__2AGPGAT160)
   2-Acyl-sn-glycero-3-phosphoglycerol (n-C16:0) + ATP(4-) + hexadecanoate -> adenosine 5'-monophosphate(2-) + Phosphatidylglycerol (dihexadecanoyl, n-C16:0) + diphosphate(3-)  (cytosol)
   Genes: BAIKNLFN_05213

265. Lysophospholipase L2 (acyltransferase, 2-acyl-glycerophosphoglycerol, n-C16:0) (__Ecoli_panGEMs__LPLIPAL2ATG160)
   2-Acyl-sn-glycero-3-phosphoglycerol (n-C16:0) + Phosphatidylglycerol (dihexadecanoyl, n-C16:0) -> Acyl phosphatidylglycerol (n-C16:0) + sn-glycero-3-phosphoglycerol(1-)  (cytosol)
   Genes: BAIKNLFN_00648

266. Lysophospholipase L2 (acyltransferase, 2-acyl-glycerophosphoethanolamine, n-C16:0) (__Ecoli_panGEMs__LPLIPAL2ATE160)
   2-hexadecanoyl-sn-glycero-3-phosphoethanolamine zwitterion + Phosphatidylglycerol (dihexadecanoyl, n-C16:0) -> Acyl phosphatidylglycerol (n-C16:0) + glycerophosphatidylethanolamine  (cytosol)
   Genes: BAIKNLFN_00648

267. Acyl-phosphate:glycerol-3-phosphate acyltransferase (C16:0) (__Ecoli_panGEMs__APG3PAT160)
   sn-glycerol 3-phosphate(2-) + Hexadecanoyl-phosphate (n-C16:0) -> 1-palmitoyl-sn-glycerol 3-phosphate(2-) + hydron + phosphate  (cytosol)
   Genes: BAIKNLFN_05471

268. Acylphosphatase (C12:0) (__Ecoli_panGEMs__APH120)
   Dodecanoly-phosphate (n-C12:0) + H2O -> dodecanoate + 2 hydron + phosphate  (cytosol)
   Genes: BAIKNLFN_02572

269. Acylphosphatase (C16:1) (__Ecoli_panGEMs__APH161)
   H2O + Hexadecanoyl-phosphate (n-C16:1) -> 2 hydron + palmitoleate + phosphate  (cytosol)
   Genes: BAIKNLFN_02572

270. 2-acyl-glycerophospho-ethanolamine acyltransferase (n-C16:1) (__Ecoli_panGEMs__2AGPEAT161)
   2-Acyl-sn-glycero-3-phosphoethanolamine (n-C16:1) + ATP(4-) + palmitoleate -> adenosine 5'-monophosphate(2-) + Phosphatidylethanolamine (dihexadec-9enoyl, n-C16:1) + diphosphate(3-)  (cytosol)
   Genes: BAIKNLFN_05213

271. 2-acyl-glycerophospho-glycerol acyltransferase (n-C16:1) (__Ecoli_panGEMs__2AGPGAT161)
   2-Acyl-sn-glycero-3-phosphoglycerol (n-C16:1) + ATP(4-) + palmitoleate -> adenosine 5'-monophosphate(2-) + Phosphatidylglycerol (dihexadec-9-enoyl, n-C16:1) + diphosphate(3-)  (cytosol)
   Genes: BAIKNLFN_05213

272. Lysophospholipase L2 (acyltransferase, 2-acyl-glycerophosphoglycerol, n-C16:1) (__Ecoli_panGEMs__LPLIPAL2ATG161)
   2-Acyl-sn-glycero-3-phosphoglycerol (n-C16:1) + Phosphatidylglycerol (dihexadec-9-enoyl, n-C16:1) -> Acyl phosphatidylglycerol (n-C16:1) + sn-glycero-3-phosphoglycerol(1-)  (cytosol)
   Genes: BAIKNLFN_00648

273. Cyclopropane fatty acid synthase (Phosphatidylglycerol, n-C16:0) (__Ecoli_panGEMs__CFAS160G)
   2 (S)-S-adenosyl-L-methionine + Phosphatidylglycerol (dihexadec-9-enoyl, n-C16:1) -> 2 S-adenosyl-L-homocysteine zwitterion + Cyclopropane phosphatidylglycerol (dihexadec-9,10-cyclo-anoyl, n-C16:0 cyclo) + 2 hydron  (cytosol)
   Genes: BAIKNLFN_03706

274. Lysophospholipase L2 (acyltransferase, 2-acyl-glycerophosphoethanolamine, n-C16:1) (__Ecoli_panGEMs__LPLIPAL2ATE161)
   2-Acyl-sn-glycero-3-phosphoethanolamine (n-C16:1) + Phosphatidylglycerol (dihexadec-9-enoyl, n-C16:1) -> Acyl phosphatidylglycerol (n-C16:1) + glycerophosphatidylethanolamine  (cytosol)
   Genes: BAIKNLFN_00648

275. Acylphosphatase (C14:1) (__Ecoli_panGEMs__APH141)
   H2O + Tetradecanoyl-phosphate (n-C14:1) -> 2 hydron + phosphate + myristoleate  (cytosol)
   Genes: BAIKNLFN_02572

276. 2-acyl-glycerophospho-ethanolamine acyltransferase (n-C14:1) (__Ecoli_panGEMs__2AGPEAT141)
   2-Acyl-sn-glycero-3-phosphoethanolamine (n-C14:1) + ATP(4-) + myristoleate -> adenosine 5'-monophosphate(2-) + Phosphatidylethanolamine (ditetradec-7-enoyl, n-C14:1) + diphosphate(3-)  (cytosol)
   Genes: BAIKNLFN_05213

277. 2-acyl-glycerophospho-glycerol acyltransferase (n-C14:1) (__Ecoli_panGEMs__2AGPGAT141)
   2-Acyl-sn-glycero-3-phosphoglycerol (n-C14:1) + ATP(4-) + myristoleate -> adenosine 5'-monophosphate(2-) + Phosphatidylglycerol (ditetradec-7-enoyl, n-C14:1) + diphosphate(3-)  (cytosol)
   Genes: BAIKNLFN_05213

278. Lysophospholipase L2 (acyltransferase, 2-acyl-glycerophosphoglycerol, n-C14:1) (__Ecoli_panGEMs__LPLIPAL2ATG141)
   2-Acyl-sn-glycero-3-phosphoglycerol (n-C14:1) + Phosphatidylglycerol (ditetradec-7-enoyl, n-C14:1) -> Acyl phosphatidylglycerol (n-C14:1) + sn-glycero-3-phosphoglycerol(1-)  (cytosol)
   Genes: BAIKNLFN_00648

279. Lysophospholipase L2 (acyltransferase, 2-acyl-glycerophosphoethanolamine, n-C14:1) (__Ecoli_panGEMs__LPLIPAL2ATE141)
   2-Acyl-sn-glycero-3-phosphoethanolamine (n-C14:1) + Phosphatidylglycerol (ditetradec-7-enoyl, n-C14:1) -> Acyl phosphatidylglycerol (n-C14:1) + glycerophosphatidylethanolamine  (cytosol)
   Genes: BAIKNLFN_00648

280. acetyl-CoA:L-phenylalanine N-acetyltransferase (__Ecoli_panGEMs__R00693)
   acetyl-CoA(4-) + L-phenylalanine zwitterion -> Ecoli_panGEMs__C03519 + coenzyme A(4-)  (cytosol)
   Genes: BAIKNLFN_00223

281. Rhamanosyl-N-acetylglucosamyl-undecaprenyl diphosphate O-acetyltransferase (LPS O16 antigen biosynthesis) (__Ecoli_panGEMs__O16AT)
   acetyl-CoA(4-) + Rhamanosyl-N-acetylglucosamyl-undecaprenyl diphosphate -> O-acetyl-rhamanosyl-N-acetylglucosamyl-undecaprenyl diphosphate + coenzyme A(4-)  (cytosol)
   Genes: GAP

282. Glucosyltransferase I (LPS O16 antigen biosynthesis) (__Ecoli_panGEMs__O16GLCT1)
   O-acetyl-rhamanosyl-N-acetylglucosamyl-undecaprenyl diphosphate + UDP-alpha-D-glucose(2-) -> Glucosyl-O-acetyl-rhamanosyl-N-acetylglucosamyl-undecaprenyl diphosphate + hydron + UDP(3-)  (cytosol)
   Genes: GAP

283. Galactofuranosyltransferase (LPS O16 antigen biosynthesis) (__Ecoli_panGEMs__O16GALFT)
   Glucosyl-O-acetyl-rhamanosyl-N-acetylglucosamyl-undecaprenyl diphosphate + UDP-alpha-D-galactofuranose(2-) -> Galactofuranosyl-glucosyl-O-acetyl-rhamanosyl-N-acetylglucosamyl-undecaprenyl diphosphate + hydron + UDP(3-)  (cytosol)
   Genes: GAP

284. Glucosyltransferase II (LPS O16 antigen biosynthesis) (__Ecoli_panGEMs__O16GLCT2)
   Galactofuranosyl-glucosyl-O-acetyl-rhamanosyl-N-acetylglucosamyl-undecaprenyl diphosphate + UDP-alpha-D-glucose(2-) -> hydron + O16 antigen undecaprenyl diphosphate + UDP(3-)  (cytosol)

285. Poly-?-1,6-N-acetyl-D-glucosamine synthase (__Ecoli_panGEMs__PUACGAMS)
   Poly-?-1,6-N-acetyl-D-glucosamine + UDP(3-) <-> UDP-N-acetyl-alpha-D-glucosamine(2-)  (cytosol)
   Genes: GAP

286. Acylphosphatase (C14:0) (__Ecoli_panGEMs__APH140)
   H2O + Tetradecanoyl-phosphate (n-C14:0) -> 2 hydron + phosphate + tetradecanoate  (cytosol)
   Genes: BAIKNLFN_02572

287. 2-acyl-glycerophospho-ethanolamine acyltransferase (n-C14:0) (__Ecoli_panGEMs__2AGPEAT140)
   PE(0:0/14:0) + ATP(4-) + tetradecanoate -> adenosine 5'-monophosphate(2-) + Phosphatidylethanolamine (ditetradecanoyl, n-C14:0) + diphosphate(3-)  (cytosol)
   Genes: BAIKNLFN_05213

288. 2-acyl-glycerophospho-glycerol acyltransferase (n-C14:0) (__Ecoli_panGEMs__2AGPGAT140)
   2-Acyl-sn-glycero-3-phosphoglycerol (n-C14:0) + ATP(4-) + tetradecanoate -> adenosine 5'-monophosphate(2-) + Phosphatidylglycerol (ditetradecanoyl, n-C14:0) + diphosphate(3-)  (cytosol)
   Genes: BAIKNLFN_05213

289. Lysophospholipase L2 (acyltransferase, 2-acyl-glycerophosphoglycerol, n-C14:0) (__Ecoli_panGEMs__LPLIPAL2ATG140)
   2-Acyl-sn-glycero-3-phosphoglycerol (n-C14:0) + Phosphatidylglycerol (ditetradecanoyl, n-C14:0) -> Acyl phosphatidylglycerol (n-C14:0) + sn-glycero-3-phosphoglycerol(1-)  (cytosol)
   Genes: BAIKNLFN_00648

290. Lysophospholipase L2 (acyltransferase, 2-acyl-glycerophosphoethanolamine, n-C14:0) (__Ecoli_panGEMs__LPLIPAL2ATE140)
   PE(0:0/14:0) + Phosphatidylglycerol (ditetradecanoyl, n-C14:0) -> Acyl phosphatidylglycerol (n-C14:0) + glycerophosphatidylethanolamine  (cytosol)
   Genes: BAIKNLFN_00648

291. SUF Cysteine desulfuration (__Ecoli_panGEMs__SCYSDS)
   L-cysteine zwitterion + SufSE sulfur acceptor complex -> L-alanine + SufSE with bound sulfur  (cytosol)
   Genes: BAIKNLFN_03725 and BAIKNLFN_03724

292. Ferrichrome reductase (__Ecoli_panGEMs__FECRMR1)
   FADH2(2-) + 2 Ferrichrome -> FAD + 2 iron(2+) + 2 Ferrichrome minus Fe(III) + 2 hydron  (cytosol)

293. Aerobactin reductase (__Ecoli_panGEMs__ARBTNR1)
   2 Aerobactin + FADH2(2-) -> 2 aerobactinate(3-) + FAD + 2 iron(2+) + 2 hydron  (cytosol)

294. Ferroxamine reductase (__Ecoli_panGEMs__FEOXAMR1)
   FADH2(2-) + 2 Generic ferrioxamine-Fe-III -> FAD + 2 iron(2+) + 2 Ferroxamine minus Fe(3) + 2 hydron  (cytosol)
   Genes: BAIKNLFN_01425

295. Fe(III)hydroxamate reductase (__Ecoli_panGEMs__FE3HOXR1)
   FADH2(2-) + 2 Fe(III)hydroxamate -> FAD + 2 iron(2+) + 2 Fe(III)hydoxamate, unloaded + 2 hydron  (cytosol)

296. Coprogen(Fe(III)) reductase (__Ecoli_panGEMs__CPGNR1)
   2 Coprogen + FADH2(2-) -> 2 Coprogen unloaded (no Fe(III)) + FAD + 2 iron(2+) + 2 hydron  (cytosol)

297. Acyl-CoA dehydrogenase (hexadecanoyl-CoA) (__Ecoli_panGEMs__ACOAD7f)
   FAD + palmitoyl-CoA(4-) <-> FADH2(2-) + (E)-hexadec-2-enoyl-CoA(4-)  (cytosol)
   Genes: BAIKNLFN_01699

298. Acyl-CoA dehydrogenase (octadecanoyl-CoA) (__Ecoli_panGEMs__ACOAD8f)
   FAD + stearoyl-CoA(4-) <-> FADH2(2-) + trans-2-octadecenoyl-CoA(4-)  (cytosol)
   Genes: BAIKNLFN_01699

299. Acyl-CoA dehydrogenase (dodecanoyl-CoA) (__Ecoli_panGEMs__ACOAD5f)
   lauroyl-CoA(4-) + FAD <-> trans-dodec-2-enoyl-CoA(4-) + FADH2(2-)  (cytosol)
   Genes: BAIKNLFN_01699

300. Acyl-CoA dehydrogenase (octanoyl-CoA) (__Ecoli_panGEMs__ACOAD3f)
   FAD + octanoyl-CoA(4-) <-> FADH2(2-) + trans-oct-2-enoyl-CoA(4-)  (cytosol)
   Genes: BAIKNLFN_01699

301. Acyl-CoA dehydrogenase (hexanoyl-CoA) (__Ecoli_panGEMs__ACOAD2f)
   FAD + hexanoyl-CoA(4-) <-> FADH2(2-) + trans-hex-2-enoyl-CoA(4-)  (cytosol)
   Genes: BAIKNLFN_01699

302. Acyl-CoA dehydrogenase (decanoyl-CoA) (__Ecoli_panGEMs__ACOAD4f)
   decanoyl-CoA(4-) + FAD <-> trans-dec-2-enoyl-CoA(4-) + FADH2(2-)  (cytosol)
   Genes: BAIKNLFN_01699

303. Acyl-CoA dehydrogenase (tetradecanoyl-CoA) (__Ecoli_panGEMs__ACOAD6f)
   FAD + myristoyl-CoA(4-) <-> FADH2(2-) + trans-tetradec-2-enoyl-CoA(4-)  (cytosol)
   Genes: BAIKNLFN_01699

304. Acyl-CoA dehydrogenase (butanoyl-CoA) (__Ecoli_panGEMs__ACOAD1fr)
   crotonoyl-CoA(4-) + FADH2(2-) -> butyryl-CoA(4-) + FAD  (cytosol)
   Genes: BAIKNLFN_03741

305. Acyl-CoA dehydrogenase (butanoyl-CoA) (__Ecoli_panGEMs__ACOAD1fr:2)
   butyryl-CoA(4-) + FAD -> crotonoyl-CoA(4-) + FADH2(2-)  (cytosol)
   Genes: BAIKNLFN_01699

306. Acylphosphatase (C18:0) (__Ecoli_panGEMs__APH180)
   H2O + Octadecanoyl-phosphate (n-C18:0) -> 2 hydron + octadecanoate + phosphate  (cytosol)
   Genes: BAIKNLFN_02572

307. 2-acyl-glycerophospho-glycerol acyltransferase (n-C18:0) (__Ecoli_panGEMs__2AGPGAT180)
   2-Acyl-sn-glycero-3-phosphoglycerol (n-C18:0) + ATP(4-) + octadecanoate -> adenosine 5'-monophosphate(2-) + Phosphatidylglycerol (dioctadecanoyl, n-C18:0) + diphosphate(3-)  (cytosol)
   Genes: BAIKNLFN_05213

308. Phosphatidylglycerol synthase (n-C14:1) (__Ecoli_panGEMs__PGSA141)
   CDP-1,2-ditetradec-7-enoylglycerol + sn-glycerol 3-phosphate(2-) -> cytidine 5'-monophosphate(2-) + hydron + Phosphatidylglycerophosphate (ditetradec-7-enoyl, n-C14:1)  (cytosol)
   Genes: BAIKNLFN_04135

309. Phosphatidylglycerol phosphate phosphatase (n-C14:1) (__Ecoli_panGEMs__PGPP141)
   H2O + Phosphatidylglycerophosphate (ditetradec-7-enoyl, n-C14:1) -> Phosphatidylglycerol (ditetradec-7-enoyl, n-C14:1) + phosphate  (cytosol)
   Genes: BAIKNLFN_01906 or BAIKNLFN_03232

310. Phosphatidylserine syntase (n-C14:1) (__Ecoli_panGEMs__PSSA141)
   CDP-1,2-ditetradec-7-enoylglycerol + L-serine -> cytidine 5'-monophosphate(2-) + hydron + Phosphatidylserine (ditetradec-7-enoyl, n-C14:1)  (cytosol)
   Genes: BAIKNLFN_04913

311. Phosphatidylserine syntase (n-C18:0) (__Ecoli_panGEMs__PSSA180)
   CDP-1,2-dioctadecanoylglycerol + L-serine -> cytidine 5'-monophosphate(2-) + hydron + Phosphatidylserine (dioctadecanoyl, n-C18:0)  (cytosol)
   Genes: BAIKNLFN_04913

312. CDP-Diacylglycerol pyrophostatase (n-C18:0) (__Ecoli_panGEMs__CDAPPA180)
   CDP-1,2-dioctadecanoylglycerol + H2O -> cytidine 5'-monophosphate(2-) + 2 hydron + 1,2-dioctadecanoyl-sn-glycerol 3-phosphate  (cytosol)
   Genes: BAIKNLFN_00792

313. Phosphatidate phosphatase (n-C18:0) (__Ecoli_panGEMs__PAPA180)
   H2O + 1,2-dioctadecanoyl-sn-glycerol 3-phosphate -> 1,2-dioctadecanoyl-sn-glycerol + phosphate  (cytosol)
   Genes: BAIKNLFN_03232

314. Diacylglycerol kinase (n-C18:0) (__Ecoli_panGEMs__DAGK180)
   1,2-dioctadecanoyl-sn-glycerol + ATP(4-) -> ADP(3-) + hydron + 1,2-dioctadecanoyl-sn-glycerol 3-phosphate  (cytosol)
   Genes: BAIKNLFN_00937

315. CDP-Diacylglycerol pyrophostatase (n-C14:0) (__Ecoli_panGEMs__CDAPPA140)
   CDP-1,2-ditetradecanoylglycerol + H2O -> cytidine 5'-monophosphate(2-) + 2 hydron + 1,2-dimyrsitoylphosphatidate(2-)  (cytosol)
   Genes: BAIKNLFN_00792

316. Phosphatidylglycerol synthase (n-C14:0) (__Ecoli_panGEMs__PGSA140)
   CDP-1,2-ditetradecanoylglycerol + sn-glycerol 3-phosphate(2-) -> cytidine 5'-monophosphate(2-) + hydron + Phosphatidylglycerophosphate (ditetradecanoyl, n-C14:0)  (cytosol)
   Genes: BAIKNLFN_04135

317. Phosphatidylglycerol phosphate phosphatase (n-C14:0) (__Ecoli_panGEMs__PGPP140)
   H2O + Phosphatidylglycerophosphate (ditetradecanoyl, n-C14:0) -> Phosphatidylglycerol (ditetradecanoyl, n-C14:0) + phosphate  (cytosol)
   Genes: BAIKNLFN_01906 or BAIKNLFN_03232

318. Lipid A disaccaride synthase (__Ecoli_panGEMs__LPADSS)
   lipid X(2-) + UDP-2,3-bis(3-hydroxytetradecanoyl)glucosamine -> hydron + 2,3,2',3'-tetrakis(3-hydroxytetradecanoyl)-alpha-D-glucosaminyl-1,6-beta-D-glucosamine 1-phosphate(2-) + UDP(3-)  (cytosol)
   Genes: BAIKNLFN_01641

319. 3-hydroxyacyl-[acyl-carrier-protein] dehydratase (n-C14:0) (__Ecoli_panGEMs__3HAD140)
   (R)-3-Hydroxytetradecanoyl-[acyl-carrier protein] -> H2O + Trans-Tetradec-2-enoyl-[acyl-carrier protein]  (cytosol)
   Genes: BAIKNLFN_02558 or BAIKNLFN_01639

320. Phosphatidylglycerol synthase (n-C18:1) (__Ecoli_panGEMs__PGSA181)
   CDP-1,2-dioctadec-11-enoylglycerol + sn-glycerol 3-phosphate(2-) -> cytidine 5'-monophosphate(2-) + hydron + Phosphatidylglycerophosphate (dioctadec-11-enoyl, n-C18:1)  (cytosol)
   Genes: BAIKNLFN_04135

321. Phosphatidylglycerol phosphate phosphatase (n-C18:1) (__Ecoli_panGEMs__PGPP181)
   H2O + Phosphatidylglycerophosphate (dioctadec-11-enoyl, n-C18:1) -> Phosphatidylglycerol (dioctadec-11-enoyl, n-C18:1) + phosphate  (cytosol)
   Genes: BAIKNLFN_03232 or BAIKNLFN_01906

322. Lysophospholipase L2 (acyltransferase, 2-acyl-glycerophosphoglycerol, n-C18:1) (__Ecoli_panGEMs__LPLIPAL2ATG181)
   2-Acyl-sn-glycero-3-phosphoglycerol (n-C18:1) + Phosphatidylglycerol (dioctadec-11-enoyl, n-C18:1) -> Acyl phosphatidylglycerol (n-C18:1) + sn-glycero-3-phosphoglycerol(1-)  (cytosol)
   Genes: BAIKNLFN_00648

323. Lysophospholipase L2 (acyltransferase, 2-acyl-glycerophosphoethanolamine, n-C18:1) (__Ecoli_panGEMs__LPLIPAL2ATE181)
   2-Acyl-sn-glycero-3-phosphoethanolamine (n-C18:1) + Phosphatidylglycerol (dioctadec-11-enoyl, n-C18:1) -> Acyl phosphatidylglycerol (n-C18:1) + glycerophosphatidylethanolamine  (cytosol)
   Genes: BAIKNLFN_00648

324. Cyclopropane fatty acid synthase (Phosphatidylglycerol, n-C18:0) (__Ecoli_panGEMs__CFAS180G)
   2 (S)-S-adenosyl-L-methionine + Phosphatidylglycerol (dioctadec-11-enoyl, n-C18:1) -> 2 S-adenosyl-L-homocysteine zwitterion + Cyclopropane phosphatidylglycerol (dioctadec-11,12-cyclo-anoyl, n-C18:0 cyclo) + 2 hydron  (cytosol)
   Genes: BAIKNLFN_03706

325. Phosphatidylserine syntase (n-C18:1) (__Ecoli_panGEMs__PSSA181)
   CDP-1,2-dioctadec-11-enoylglycerol + L-serine -> cytidine 5'-monophosphate(2-) + hydron + Phosphatidylserine (dioctadec-11-enoyl, n-C18:1)  (cytosol)
   Genes: BAIKNLFN_04913

326. Ribonucleoside-diphosphate reductase (GDP) (glutaredoxin) (__Ecoli_panGEMs__RNDR2b)
   GDP(3-) + Glutaredoxin (reduced) -> dGDP(3-) + Glutaredoxin (oxidized) + H2O  (cytosol)
   Genes: (BAIKNLFN_02452 and BAIKNLFN_05037 and BAIKNLFN_05038) or (BAIKNLFN_05037 and BAIKNLFN_05038 and BAIKNLFN_02833) or (BAIKNLFN_05037 and BAIKNLFN_05038 and BAIKNLFN_03698) or (BAIKNLFN_05037 and BAIKNLFN_05038 and BAIKNLFN_00412)

327. Phosphatidylserine syntase (n-C16:1) (__Ecoli_panGEMs__PSSA161)
   CDP-1,2-dihexadec-9-enoylglycerol + L-serine -> cytidine 5'-monophosphate(2-) + hydron + Phosphatidylserine (dihexadec-9-enoyl, n-C16:1)  (cytosol)
   Genes: BAIKNLFN_04913

328. Phosphatidylglycerol synthase (n-C16:1) (__Ecoli_panGEMs__PGSA161)
   CDP-1,2-dihexadec-9-enoylglycerol + sn-glycerol 3-phosphate(2-) -> cytidine 5'-monophosphate(2-) + hydron + Phosphatidylglycerophosphate (dihexadec-9-enoyl, n-C16:1)  (cytosol)
   Genes: BAIKNLFN_04135

329. Phosphatidylglycerol phosphate phosphatase (n-C16:1) (__Ecoli_panGEMs__PGPP161)
   H2O + Phosphatidylglycerophosphate (dihexadec-9-enoyl, n-C16:1) -> Phosphatidylglycerol (dihexadec-9-enoyl, n-C16:1) + phosphate  (cytosol)
   Genes: BAIKNLFN_01906 or BAIKNLFN_03232

330. FMNH2-dependent monooxygenase (butanesulfonate) (__Ecoli_panGEMs__FDMO4)
   butane-1-sulfonate + FMNH2(2-) + dioxygen -> butanal + FMN + H2O + hydron + sulfite  (cytosol)
   Genes: BAIKNLFN_02539

331. Fe(III)hydroxamate reductase (__Ecoli_panGEMs__FE3HOXR2)
   2 Fe(III)hydroxamate + FMNH2(2-) -> 2 iron(2+) + 2 Fe(III)hydoxamate, unloaded + FMN + 2 hydron  (cytosol)

332. FMNH2-dependent monooxygenase (sulfoacetate) (__Ecoli_panGEMs__FDMO6)
   FMNH2(2-) + dioxygen + sulfonatoacetate -> FMN + glyoxylate + H2O + hydron + sulfite  (cytosol)
   Genes: BAIKNLFN_02539

333. Ferrichrome reductase (__Ecoli_panGEMs__FECRMR2)
   2 Ferrichrome + FMNH2(2-) -> 2 iron(2+) + 2 Ferrichrome minus Fe(III) + FMN + 2 hydron  (cytosol)

334. Aerobactin reductase (__Ecoli_panGEMs__ARBTNR2)
   2 Aerobactin + FMNH2(2-) -> 2 aerobactinate(3-) + 2 iron(2+) + FMN + 2 hydron  (cytosol)

335. Ferroxamine reductase (__Ecoli_panGEMs__FEOXAMR2)
   2 Generic ferrioxamine-Fe-III + FMNH2(2-) -> 2 iron(2+) + 2 Ferroxamine minus Fe(3) + FMN + 2 hydron  (cytosol)
   Genes: BAIKNLFN_01425

336. Fe-enterobactin reduction (Fe(III)-unloading) (__Ecoli_panGEMs__FEENTERR2)
   2 Fe-enterobactin + FMNH2(2-) -> 2 enterobactin + 2 iron(2+) + FMN + 2 hydron  (cytosol)

337. FMNH2-dependent monooxygenase (methanesulfonate) (__Ecoli_panGEMs__FDMO2)
   FMNH2(2-) + methanesulfonate + dioxygen -> formaldehyde + FMN + H2O + hydron + sulfite  (cytosol)
   Genes: BAIKNLFN_02539

338. Coprogen(Fe(III)) reductase (__Ecoli_panGEMs__CPGNR2)
   2 Coprogen + FMNH2(2-) -> 2 Coprogen unloaded (no Fe(III)) + 2 iron(2+) + FMN + 2 hydron  (cytosol)

339. Dihydroneopterin aldolase reversible (__Ecoli_panGEMs__DHNPA2r)
   Dihydroneopterin <-> 2-amino-6-(hydroxymethyl)-7,8-dihydropteridin-4-ol + (Z)-1,2-ethenediol  (cytosol)
   Genes: BAIKNLFN_05470

340. CDP-Diacylglycerol pyrophostatase (n-C12:0) (__Ecoli_panGEMs__CDAPPA120)
   CDP-1,2-didodecanoylglycerol + H2O -> cytidine 5'-monophosphate(2-) + 2 hydron + 1,2-didodecanoyl-sn-glycerol 3-phosphate  (cytosol)
   Genes: BAIKNLFN_00792

341. Phosphatidylserine syntase (n-C12:0) (__Ecoli_panGEMs__PSSA120)
   CDP-1,2-didodecanoylglycerol + L-serine -> cytidine 5'-monophosphate(2-) + hydron + Phosphatidylserine (didodecanoyl, n-C12:0)  (cytosol)
   Genes: BAIKNLFN_04913

342. Acyl-phosphate:glycerol-3-phosphate acyltransferase (C18:1) (__Ecoli_panGEMs__APG3PAT181)
   sn-glycerol 3-phosphate(2-) + Octadecanoyl-phosphate (n-C18:1) -> 1-octadec-11-enoyl-sn-glycerol 3-phosphate + hydron + phosphate  (cytosol)
   Genes: BAIKNLFN_05471

343. Acylphosphatase (C18:1) (__Ecoli_panGEMs__APH181)
   H2O + Octadecanoyl-phosphate (n-C18:1) -> 2 hydron + oleate + phosphate  (cytosol)
   Genes: BAIKNLFN_02572

344. 2-acyl-glycerophospho-glycerol acyltransferase (n-C18:1) (__Ecoli_panGEMs__2AGPGAT181)
   2-Acyl-sn-glycero-3-phosphoglycerol (n-C18:1) + ATP(4-) + oleate -> adenosine 5'-monophosphate(2-) + Phosphatidylglycerol (dioctadec-11-enoyl, n-C18:1) + diphosphate(3-)  (cytosol)
   Genes: BAIKNLFN_05213

345. 2-acyl-glycerophospho-ethanolamine acyltransferase (n-C18:1) (__Ecoli_panGEMs__2AGPEAT181)
   2-Acyl-sn-glycero-3-phosphoethanolamine (n-C18:1) + ATP(4-) + oleate -> adenosine 5'-monophosphate(2-) + Phosphatidylethanolamine (dioctadec-11-enoyl, n-C18:1) + diphosphate(3-)  (cytosol)
   Genes: BAIKNLFN_05213

346. L-methionine-S-oxide reductase (__Ecoli_panGEMs__METSOXR1)
   L-methionine (S)-S-oxide + Reduced thioredoxin -> H2O + L-methionine + Oxidized thioredoxin  (cytosol)
   Genes: (BAIKNLFN_04910 and BAIKNLFN_01241) or (BAIKNLFN_00599 and BAIKNLFN_01241) or (BAIKNLFN_00349 and BAIKNLFN_04910) or (BAIKNLFN_00349 and BAIKNLFN_00599)

347. L-methionine-R-sulfoxide reductase (__Ecoli_panGEMs__METSOXR2)
   L-methionine (R)-S-oxide + Reduced thioredoxin -> H2O + L-methionine + Oxidized thioredoxin  (cytosol)
   Genes: (BAIKNLFN_04910 and BAIKNLFN_03817) or (BAIKNLFN_00599 and BAIKNLFN_03817) or (BAIKNLFN_03926 and BAIKNLFN_00599) or (BAIKNLFN_03926 and BAIKNLFN_04910)

348. Ribonucleoside-diphosphate reductase (GDP) (__Ecoli_panGEMs__RNDR2)
   GDP(3-) + Reduced thioredoxin -> dGDP(3-) + H2O + Oxidized thioredoxin  (cytosol)
   Genes: (BAIKNLFN_00599 and BAIKNLFN_04559 and BAIKNLFN_04560) or (BAIKNLFN_04910 and BAIKNLFN_04559 and BAIKNLFN_04560)